Arginine and proline metabolism in Klebsiella pneumoniae subsp. pneumoniae MGH 78578
Subsystem of KpSC_pan_metabolic_model_v2 (lazzarigioele/paper_gempipe), a genome-scale metabolic model of Klebsiella pneumoniae subsp. pneumoniae MGH 78578. It holds 60 reactions and 100 genes.
The model file names no subsystems; reactions are grouped by the subsystem or pathway that their identifiers have in BiGG, VMH, KEGG or MetaCyc, so a group may be only a fragment of its pathway.

reaction | equation | compartment | EC | gene rule | PMID
ACODA: Acetylornithine deacetylase | N2-Acetyl-L-ornithine + H2O => Acetate + Ornithine | cytosol | 3.5.1.16, 3.5.1.14 | argE or KPN_01464 or 16852_1_42_04884 or 16870_7_82_04464 or Klebsiella_variicola_KSB2_3A_03189 or KPN_01735 | -
OCBT: Ornithine carbamoyltransferase | Carbamoyl phosphate + Ornithine <=> L-Citrulline + H+ + Phosphate | cytosol | 2.1.3.3 | argI or Klebsiella_pneumoniae_INF151_05600 | -
ARGSS: Argininosuccinate synthase | L-Aspartate + ATP + L-Citrulline => AMP + N(omega)-(L-Arginino)succinate + H+ + Diphosphate | cytosol | 6.3.4.5 | argG or argH | -
ARGSL: Argininosuccinate lyase | N(omega)-(L-Arginino)succinate <=> L-Arginine + Fumarate | cytosol | 4.3.2.1 | argG or argH | -
AST: Arginine succinyltransferase | L-Arginine + Succinyl-CoA => CoA + H+ + N2-Succinyl-L-arginine | cytosol | 2.3.1.109 | astA or KPN_01494 or AH0360_C4PNMANXX_GTAGAGGA-AAGGAGTA_L006_04522 or 16852_1_8_04572 or Klebsiella_pneumoniae_KSB1_7G_05068 | -
SADH: Succinylarginine dihydrolase | 2 H2O + 2 H+ + N2-Succinyl-L-arginine => CO2 + 2 Ammonium + N2-Succinyl-L-ornithine | cytosol | 3.5.3.23 | KPN_01496 or astB or 16852_1_8_04574 | -
SOTA: Succinylornithine transaminase | 2-Oxoglutarate + N2-Succinyl-L-ornithine => L-Glutamate + N2-Succinyl-L-glutamate 5-semialdehyde | cytosol | 2.6.1.81 | argD or KPN_01493 or argD or Klebsiella_pneumoniae_KSB1_7G_05067 or 16852_1_8_04571 | -
ACGS: N-acetylglutamate synthase | Acetyl-CoA + L-Glutamate => N-Acetyl-L-glutamate + CoA + H+ | cytosol | 2.3.1.1 | argA | -
ACGK: Acetylglutamate kinase | N-Acetyl-L-glutamate + ATP => N-Acetyl-L-glutamyl 5-phosphate + ADP | cytosol | 2.7.2.8 | argB | -
AGPR: N-acetyl-g-glutamyl-phosphate reductase | N-Acetyl-L-glutamate 5-semialdehyde + NADP+ + Phosphate <=> N-Acetyl-L-glutamyl 5-phosphate + H+ + NADPH | cytosol | 1.2.1.38 | argC | -
ACOTA: Acetylornithine transaminase | N2-Acetyl-L-ornithine + 2-Oxoglutarate <=> N-Acetyl-L-glutamate 5-semialdehyde + L-Glutamate | cytosol | 2.6.1.11 | argD or KPN_01493 or argD or Klebsiella_pneumoniae_KSB1_7G_05067 or 16852_1_8_04571 | -
NACODA: N-acetylornithine deacetylase | N-Acetyl-L-glutamate 5-semialdehyde + H2O => Acetate + L-Glutamate 5-semialdehyde | cytosol | - | argE or KPN_01464 | -
G5SADs: L-glutamate 5-semialdehyde dehydratase (spontaneous) | L-Glutamate 5-semialdehyde => 1-Pyrroline-5-carboxylate + H2O + H+ | cytosol | - | KPN_SPONT | -
P5CD: 1-pyrroline-5-carboxylate dehydrogenase | 1-Pyrroline-5-carboxylate + 2 H2O + NAD+ => L-Glutamate + H+ + NADH | cytosol | 1.5.1.12, 1.2.1.88 | putA | -
GLU5K: Glutamate 5-kinase | ATP + L-Glutamate => ADP + L-Glutamate 5-phosphate | cytosol | 2.7.2.11 | proB | -
G5SD: Glutamate-5-semialdehyde dehydrogenase | L-Glutamate 5-phosphate + H+ + NADPH => L-Glutamate 5-semialdehyde + NADP+ + Phosphate | cytosol | 1.2.1.41 | proA | -
ORNTA: Ornithine transaminase | 2-Oxoglutarate + Ornithine <=> L-Glutamate 5-semialdehyde + L-Glutamate | cytosol | 2.6.1.13 | ygjG | -
UNK3: 2-keto-4-methylthiobutyrate transamination | 2-keto-4-methylthiobutyrate + L-Glutamate => 2-Oxoglutarate + L-Methionine | cytosol | 2.6.1.57, 2.6.1.5 | tyrB or KPN_01365 | -
ABTA: 4-aminobutyrate transaminase | 4-Aminobutanoate + 2-Oxoglutarate => L-Glutamate + Succinic semialdehyde | cytosol | 2.6.1.19 | gabT or KPN_03825 or 16852_1_74_04800 | -
SSALx: Succinate-semialdehyde dehydrogenase (NAD) | H2O + NAD+ + Succinic semialdehyde => 2 H+ + NADH + Succinate | cytosol | 1.2.1.16, 1.2.1.24 | gabD or KPN_04772 or KPN_01012 or Klebsiella_variicola_KSB2_3A_05233 or 16852_1_74_04792 or KPN_01635 | -
SSALy: Succinate-semialdehyde dehydrogenase (NADP) | H2O + NADP+ + Succinic semialdehyde => 2 H+ + NADPH + Succinate | cytosol | 1.2.1.79, 1.2.1.16 | gabD or KPN_04772 or KPN_01012 or Klebsiella_variicola_KSB2_3A_05233 or 16852_1_74_04792 or KPN_01635 | -
GHBDHx: Gamma-hydroxybutyrate dehydrogenase (NADH) | H+ + NADH + Succinic semialdehyde <=> Gamma-hydroxybutyrate + NAD+ | cytosol | 1.1.1.61 | K_africana_200023T_04818 | -
PTRCTA: Putrescine Transaminase | 2-Oxoglutarate + Putrescine => 4-Aminobutanal + L-Glutamate | cytosol | 2.6.1.29, 2.6.1.82 | ygjG | -
ABUTD: Aminobutyraldehyde dehydrogenase | 4-Aminobutanal + H2O + NAD+ => 4-Aminobutanoate + 2 H+ + NADH | cytosol | 1.2.1.19, 1.2.1.3, 1.2.1.- | ydcW or 16852_1_74_04792 | -
EHGLAT: L erythro 4 Hydroxyglutamate2 oxoglutarate aminotransferase | 2-Oxoglutarate + L erythro 4 Hydroxyglutamate => 4 Hydroxy 2 oxoglutarate + L-Glutamate | cytosol | 2.6.1.23 | 16703_7_36_05038 or Klebsiella_variicola_KSB1_8J_01660 or Klebsiella_variicola_KSB2_3A_04143 or 16870_8_59_04080 or aspC | -
G5SD2: Glutamate 5 semialdehyde dehydrogenase | L-Glutamate 5-phosphate + H+ + NADH => L-Glutamate 5-semialdehyde + NAD+ + Phosphate | cytosol | 1.2.1.41 | proA | -
P5CR: Pyrroline-5-carboxylate reductase | 1-Pyrroline-5-carboxylate + 2 H+ + NADPH => NADP+ + L-Proline | cytosol | 1.5.1.2 | proC or 16703_5_14_00298 or 16703_5_45_02484 | -
PROD2: Proline dehydrogenase | FAD + L-Proline => 1-Pyrroline-5-carboxylate + FADH2 + H+ | cytosol | 1.5.-.-, 1.5.99.8 | putA | -
LPQOR: L-proline Quinone Oxidoreductase | L-Proline + Ubiquinone-8 => 1-Pyrroline-5-carboxylate + H+ + Ubiquinol-8 | cytosol | - | putA | -
ORNCD: Ornithine cyclodeaminase | Ornithine <=> Ammonium + L-Proline | cytosol | 4.3.1.12 | Klebsiella_pneumoniae_INF242_04992 | -
PROD3: Proline dehydrogenase (q8) | L-Proline + Ubiquinone-8 => 1-Pyrroline-5-carboxylate + H+ + Ubiquinol-8 | cytosol | - | putA | -
SGSAD: Succinylglutamic semialdehyde dehydrogenase | H2O + NAD+ + N2-Succinyl-L-glutamate 5-semialdehyde => 2 H+ + NADH + N2-Succinyl-L-glutamate | cytosol | 1.2.1.71 | astD or Klebsiella_pneumoniae_kppr1.contigset_04031 or 16852_1_8_04573 or Klebsiella_pneumoniae_KSB1_7G_05069 | -
SGDS: Succinylglutamate desuccinylase | H2O + N2-Succinyl-L-glutamate => L-Glutamate + Succinate | cytosol | 3.5.1.96 | astE or KPN_01497 or 16852_1_8_04575 or AH0360_C4PNMANXX_GTAGAGGA-AAGGAGTA_L006_04519 or Klebsiella_pneumoniae_INF242_04997 | -
ORNDC: Ornithine Decarboxylase | H+ + Ornithine => CO2 + Putrescine | cytosol | 4.1.1.17 | speC | -
SPMS: Spermidine synthase | S-Adenosylmethioninamine + Putrescine => 5-Methylthioadenosine + H+ + Spermidine | cytosol | 2.5.1.16 | speE | -
MTAN: Methylthioadenosine nucleosidase | 5-Methylthioadenosine + H2O => 5-Methylthio-D-ribose + Adenine | cytosol | 3.2.2.9, 3.2.2.16 | pfs | -
MTRK: 5-methylthioribose kinase | 5-Methylthio-D-ribose + ATP => 5-Methylthio-5-deoxy-D-ribose 1-phosphate + ADP + H+ | cytosol | 2.7.1.100 | KPN_00626 or 16703_7_20_03354 | -
MTRI: 5-methylthioribose-1-phosphate isomerase | 5-Methylthio-5-deoxy-D-ribose 1-phosphate <=> 5-Methylthio-5-deoxy-D-ribulose 1-phosphate | cytosol | 5.3.1.23 | KPN_00627 or 16703_7_20_03355 | -
MDRPD: 5-Methylthio-5-deoxy-D-ribulose 1-phosphate dehydratase | 5-Methylthio-5-deoxy-D-ribulose 1-phosphate => 2,3-diketo-5-methylthio-1-phosphopentane + H2O | cytosol | 4.2.1.109 | KPN_00634 | -
DKMPPD: 2,3-diketo-5-methylthio-1-phosphopentane degradation reaction | 2,3-diketo-5-methylthio-1-phosphopentane + H2O + O2 => 2-keto-4-methylthiobutyrate + Formate + 2 H+ + Phosphate | cytosol | - | - | -
DKMPPD3: 2,3-diketo-5-methylthio-1-phosphopentane degradation reaction | 2,3-diketo-5-methylthio-1-phosphopentane + 3 H2O + 2 NAD+ => 2-keto-4-methylthiobutyrate + Formate + 4 H+ + 2 NADH + Phosphate | cytosol | - | - | -
GSPMDS: Glutathionylspermidine synthetase | ATP + Reduced glutathione + Spermidine => ADP + Glutathionylspermidine + H+ + Phosphate | cytosol | 6.3.1.8, 6.3.1.9 | gss | -
GSPMDA: Glutathionylspermidine amidase | Glutathionylspermidine + H2O => Reduced glutathione + Spermidine | cytosol | 3.5.1.-, 3.5.1.78 | gss | -
SPMDAT1: Spermidine acetyltransferase | Acetyl-CoA + Spermidine => N1-Acetylspermidine + CoA + H+ | cytosol | 2.3.1.57 | speG | -
SPMDAT2: Spermidine acetyltransferase (N8) | Acetyl-CoA + Spermidine => CoA + H+ + N8-Acetylspermidine | cytosol | 2.6.1.29, 2.3.1.57 | speG | -
PTRCAT1: Putrescine acetyltransferase | Acetyl-CoA + Putrescine => N Acetylputrescine + CoA + H+ | cytosol | 2.3.1.57 | KPN_02284 or speG | -
ADMDC: Adenosylmethionine decarboxylase | S-Adenosyl-L-methionine + H+ => S-Adenosylmethioninamine + CO2 | cytosol | 4.1.1.50 | speD or Klebsiella_pneumoniae_INF237_05260 | -
APCS: Aminopropylcadaverine synthase | 1,5-Diaminopentane + S-Adenosylmethioninamine => 5-Methylthioadenosine + H+ + N-3-aminopropyl-1,5-diaminopentane | cytosol | 2.5.1.16 | speE | -
AGMT: Agmatinase | Agmatine + H2O => Putrescine + Urea | cytosol | 3.5.3.11 | speB or Klebsiella_pneumoniae_INF078_05004 or KPN_02973 or 16870_8_9_05128 | -
AMPTASEPG: Aminopeptidase (pro-gly) | H2O + L-Prolinylglycine => Glycine + L-Proline | cytosol | - | pepN or pepB or pepD or pepA | -
ARGDCpp: Arginine decarboxylase | L-Arginine + H+ => Agmatine + CO2 | periplasm | 4.1.1.19 | speA | -
CBPS: Carbamoyl-phosphate synthase (glutamine-hydrolysing) | 2 ATP + L-Glutamine + H2O + Bicarbonate => 2 ADP + Carbamoyl phosphate + L-Glutamate + 2 H+ + Phosphate | cytosol | 6.3.5.5 | carA or carB | -
AMID: GUANIDINOBUTANAMIDE-NH3-RXN | 4 Guanidinobutanamide + H2O => 4 Guanidinobutanoate + Ammonium | cytosol | 3.5.1.4 | KPN_00900 or 16852_1_32_05312 or K_variicola_variicola_At-22_03211 or Klebsiella_variicola_KSB1_9F_02671 or KPN_01770 or Klebsiella_pneumoniae_INF201_05003 or Klebsiella_pneumoniae_KSB1_6F_04856 or Klebsiella_pneumoniae_INF341_01716 or K_quasi_simil_SB610_05358 | -
GUDBUTNAH: 4-Guanidinobutanoate amidinohydrolase | 4 Guanidinobutanoate + H2O => 4-Aminobutanoate + Urea | cytosol | 3.5.3.7 | KPN_02973 | -
CRTNh: Creatinine amidohydrolase | Creatinine + H2O <=> Creatine cytosol | cytosol | 3.5.2.10 | 16852_1_32_05055 or KPN_02038 or 16870_8_8_04785 | -
DHYXPRO: D-hydroxyproline dehydrogenase | Cis 4 Hydroxy D proline + O2 => 1 pyrroline 4 hydroxy 2 carboxylate + Hydrogen peroxide + H+ | cytosol | - | 16703_5_14_04602 and Klebsiella_variicola_KSB1_8J_04329 and Klebsiella_variicola_KSB1_8J_04328 | -
HPROa: L hydroxyproline reductase NAD | L 1 Pyrroline 3 hydroxy 5 carboxylate + 2 H+ + NADH => Trans 4 Hydroxy L proline + NAD+ | cytosol | 1.5.1.12, 1.5.1.2 | 16703_5_14_00298 or 16703_5_45_02484 or proC | -
NABTNO: N4 AcetylaminobutanalNAD oxidoreductase | H2O + N4 Acetylaminobutanal + NAD+ <=> 4 Acetamidobutanoate + 2 H+ + NADH | cytosol | 1.2.1.3 | 16852_1_74_04792 | -
PHCD: L-1-pyrroline-3-hydroxy-5-carboxylate dehydrogenase | L 1 Pyrroline 3 hydroxy 5 carboxylate + 2 H2O + NAD+ => L erythro 4 Hydroxyglutamate + H+ + NADH | cytosol | 1.2.1.88, 1.5.1, 1.5.1.12 | putA | -
PY5CDHE: L-1-pyrroline-3-hydroxy-5-carboxylate dehydrogenase | L 1 Pyrroline 3 hydroxy 5 carboxylate + 2 H2O + NADP+ => L erythro 4 Hydroxyglutamate + H+ + NADPH | cytosol | - | putA | -

Genes: gabT, KPN_03825, 16852_1_74_04800, ydcW, 16852_1_74_04792, argB, argA, argE, KPN_01464, 16852_1_42_04884, 16870_7_82_04464, Klebsiella_variicola_KSB2_3A_03189, KPN_01735, argD, KPN_01493, Klebsiella_pneumoniae_KSB1_7G_05067, 16852_1_8_04571, speD, Klebsiella_pneumoniae_INF237_05260, speB, Klebsiella_pneumoniae_INF078_05004, KPN_02973, 16870_8_9_05128, argC, pepN, pepB, pepD, pepA, speA, argG, argH, astA, KPN_01494, AH0360_C4PNMANXX_GTAGAGGA-AAGGAGTA_L006_04522, 16852_1_8_04572, Klebsiella_pneumoniae_KSB1_7G_05068, carA, carB, KPN_SPONT, proA, proB, gss, KPN_00634, pfs, KPN_00627, 16703_7_20_03355, KPN_00626, 16703_7_20_03354, argI, Klebsiella_pneumoniae_INF151_05600, speC, putA, proC, 16703_5_14_00298, 16703_5_45_02484, ygjG, KPN_01496, astB, 16852_1_8_04574, astE, KPN_01497, 16852_1_8_04575, AH0360_C4PNMANXX_GTAGAGGA-AAGGAGTA_L006_04519, Klebsiella_pneumoniae_INF242_04997, astD, Klebsiella_pneumoniae_kppr1.contigset_04031, 16852_1_8_04573, Klebsiella_pneumoniae_KSB1_7G_05069, speG, speE, gabD, KPN_04772, KPN_01012, Klebsiella_variicola_KSB2_3A_05233, KPN_01635, tyrB, KPN_01365, KPN_00900, 16852_1_32_05312, K_variicola_variicola_At-22_03211, Klebsiella_variicola_KSB1_9F_02671, KPN_01770, Klebsiella_pneumoniae_INF201_05003, Klebsiella_pneumoniae_KSB1_6F_04856, Klebsiella_pneumoniae_INF341_01716, K_quasi_simil_SB610_05358, 16852_1_32_05055, KPN_02038, 16870_8_8_04785, 16703_5_14_04602, Klebsiella_variicola_KSB1_8J_04329, Klebsiella_variicola_KSB1_8J_04328, 16703_7_36_05038, Klebsiella_variicola_KSB1_8J_01660, Klebsiella_variicola_KSB2_3A_04143, 16870_8_59_04080, aspC, K_africana_200023T_04818, Klebsiella_pneumoniae_INF242_04992, KPN_02284